Lysine metabolism in Enterococcus faecium E1321
Subsystem of AGORA2 Enterococcus faecium E1321, a genome-scale metabolic model of Enterococcus faecium E1321, version 2.01. It holds 7 reactions and 6 genes.

1. 4-hydroxy-tetrahydrodipicolinate synthase
   L-Aspartate 4-semialdehyde + Pyruvate <-> 4-hydroxy-tetrahydrodipicolinate + Water + proton  (cytosol)
   Genes: 1138930.3.1232.peg

2. 4-hydroxy-tetrahydrodipicolinate reductase
   4-hydroxy-tetrahydrodipicolinate + proton + Nicotinamide adenine dinucleotide - reduced <-> Water + Nicotinamide adenine dinucleotide + 2,3,4,5-Tetrahydrodipicolinate  (cytosol)
   Genes: 1138930.3.1231.peg

3. L,L-diaminopimelate aminotransferase (irreversible)
   L-glutamate + Water + proton + 2,3,4,5-Tetrahydrodipicolinate -> LL-2,6-Diaminoheptanedioate + 2-Oxoglutarate  (cytosol)
   Genes: 1138930.3.1230.peg

4. diaminopimelate epimerase, EC 5.1.1.7
   LL-2,6-Diaminoheptanedioate <-> meso-2,6-Diaminoheptanedioate  (cytosol)
   Genes: OM1_RS12600

5. Acetyl-L,L-diaminopimelate aminotransferase, EC 2.6.1.-
   2-Oxoglutarate + N6-Acetyl-LL-2,6-diaminoheptanedioate <-> N Acetyl L 2 amino 6 oxopimelate + L-glutamate  (cytosol)
   Genes: 1138930.3.1227.peg

6. N-acetyl-L,L-diaminopimelate deacetylase irreversible
   Water + N6-Acetyl-LL-2,6-diaminoheptanedioate -> LL-2,6-Diaminoheptanedioate + Acetate  (cytosol)
   Genes: 1138930.3.1233_17.peg

7. lysine decarboxylase, EC 4.1.1.18
   proton + L-lysine -> 1,5-Diaminopentane + Carbon dioxide  (cytosol)